Organism: Homo sapiens
Category: Metabolic

## Reactions
1. NADH + Dihydroxyacetone phosphate + Hydrogen Ion => NAD + Glycerol 3-phosphate; catalyst: Glycerol-3-phosphate dehydrogenase [NAD(+)], cytoplasmic (GPD1)
2. Isoeicosanoyl-CoA + Glycerol 3-phosphate => Coenzyme A + LPA(i-20:0/0:0); catalyst: Glycerol-3-phosphate acyltransferase 1, mitochondrial (GPAM)
3. LPA(i-20:0/0:0) + Nonadecanoyl-CoA => Coenzyme A + PA(i-20:0/19:0); catalyst: 1-acyl-sn-glycerol-3-phosphate acyltransferase alpha (AGPAT1)
4. PA(i-20:0/19:0) + Water => DG(i-20:0/19:0/0:0) + Phosphate; catalyst: Phosphatidate phosphatase LPIN1 (LPIN1)
5. Anteisopentacosanoyl-CoA + DG(i-20:0/19:0/0:0) => Coenzyme A + TG(i-20:0/19:0/a-25:0); catalyst: Diacylglycerol O-acyltransferase 1 (DGAT1)

## Linked pathways
Glycolysis via Dihydroxyacetone phosphate

## Proteins
Glycerol-3-phosphate acyltransferase 1, mitochondrial (GPAM, Q9HCL2); Glycerol-3-phosphate dehydrogenase [NAD(+)], cytoplasmic (GPD1, P21695); 1-acyl-sn-glycerol-3-phosphate acyltransferase alpha (AGPAT1, Q99943); Diacylglycerol O-acyltransferase 1 (DGAT1, O75907); Phosphatidate phosphatase LPIN1 (LPIN1, Q14693)

## Metabolites
Anteisopentacosanoyl-CoA; Coenzyme A; DG(i-20:0/19:0/0:0); Dihydroxyacetone phosphate; Glycerol 3-phosphate; Hydrogen Ion; Isoeicosanoyl-CoA; LPA(i-20:0/0:0); NAD; NADH; Nonadecanoyl-CoA; PA(i-20:0/19:0); Phosphate; TG(i-20:0/19:0/a-25:0); Water

## Summary
A triglyceride (TG, triacylglycerol, TAG, or triacylglyceride) is an ester derived from glycerol and three fatty acids. Triglycerides are the main constituents of body fat in humans and other animals, as well as vegetable fat. They are also present in the blood to enable the bidirectional transference of adipose fat and blood glucose from the liver, and are a major component of human skin oils. (Wikipedia) De novo biosynthesis of triglycerides is also known as the phosphatidic acid pathway, and it is mainly associated with the liver and adipose tissue. All membrane-localized enzymes are coloured dark green in the image. First, dihydroxyacetone phosphate (or glycerone phosphate) from glycolysis is used by the cytosolic enzyme glycerol-3-phosphate dehydrogenase [NAD(+)] to synthesize sn-glycerol 3-phosphate. Second, the mitochondrial outer membrane enzyme glycerol-3-phosphate acyltransferase esterifies an acyl-group to the sn-1 position of sn-glycerol 3-phosphate to form 1-acyl-sn-glycerol 3-phosphate (lysophosphatidic acid or LPA). The next three steps are localized to the endoplasmic reticulum membrane. The enzyme 1-acyl-sn-glycerol-3-phosphate acyltransferase converts LPA into phosphatidic acid (1,2-diacyl-sn-glycerol 3-phosphate) by esterifying an acyl-group to the sn-2 position of the glycerol backbone. Next, magnesium-dependent phosphatidate phosphatase catalyzes the conversion of phosphatidic acid into diacylglycerol. Last, the enzyme diacylglycerol O-acyltransferase synthesizes triacylglycerol from diacylglycerol and a fatty acyl-CoA.

## References
PMID 18238778, PMID 21873652, PMID 16214399, PMID 8944226, PMID 24549054, PMID 7772607, PMID 14702039, PMID 17974005

Pathway: De Novo Triacylglycerol Biosynthesis TG(i-20:0/19:0/a-25:0) (SMP0040086, PW040990)